iYL1228 strain model iKP_SK1193: Inorganic Ion Transport and Metabolism
Organism: Klebsiella pneumoniae strain iKP_SK1193
64 reactions and 63 genes.

- Silver [cytosol] + H+ [extracellular space] → Silver [extracellular space] + H+ [cytosol]. Silver transport out via proton antiport, encoded by KPSK_05287 and KPSK_05289 and KPSK_05288 and KPSK_05286.
- Calcium [cytosol] + H+ [periplasm] → Calcium [periplasm] + H+ [cytosol]. Calcium (Ca+2) transport out via proton antiport (periplasm), encoded by KPSK_01059.
- Calcium [cytosol] + Sodium [periplasm] ⇌ Calcium [periplasm] + Sodium [cytosol]. Calcium / sodium antiporter (1:1), encoded by KPSK_03654.
- 2 Chloride [periplasm] + H+ [cytosol] → 2 Chloride [cytosol] + H+ [periplasm]. Chloride transport out via proton antiport (2:1) (periplasm), encoded by KPSK_00633 or KPSK_03242.
- ATP C10H12N5O13P3 [cytosol] + Cu+ [cytosol] + H2O [cytosol] → ADP C10H12N5O10P2 [cytosol] + Cu+ [periplasm] + H+ [cytosol] + Phosphate [cytosol]. Copper (Cu +1) ABC transporter (periplasm) (EC 3.6.3.54), encoded by KPSK_01793.
- 4 Cu+ + 4 H+ + O2 → 4 Copper + 2 H2O in the periplasm. Cuprous Oxidase (Cu+1) (EC 1.16.3), encoded by KPSK_00593.
- Copper [periplasm] → Copper [cytosol]. Copper transport in via permease (no H+), encoded by KPSK_02618.
- ATP C10H12N5O13P3 [cytosol] + Copper [cytosol] + H2O [cytosol] → ADP C10H12N5O10P2 [cytosol] + Copper [periplasm] + H+ [cytosol] + Phosphate [cytosol]. Copper (Cu+2) ABC transporter (periplasm) (EC 3.6.3, 3.6.3.4), encoded by KPSK_01824.
- Reduced FMN + Isethionic acid + O2 → FMN C17H19N4O9P + Glycolaldehyde + H2O + H+ + Sulfite in the cytosol. FMNH2-dependent monooxygenase (EC 1.14.14.5), encoded by KPSK_02240.
- Reduced FMN + Methanesulfonate + O2 → Formaldehyde + FMN C17H19N4O9P + H2O + H+ + Sulfite in the cytosol. FMNH2-dependent monooxygenase (methanesulfonate) (EC 1.14.14.34, 1.14.14.5, 1.14.14.), encoded by KPSK_02240.
- Ethanesulfonate + Reduced FMN + O2 → Acetaldehyde + FMN C17H19N4O9P + H2O + H+ + Sulfite in the cytosol. FMNH2-dependent monooxygenase (ethanesulfonate), encoded by KPSK_02240.
- Butanesulfonate + Reduced FMN + O2 → Butanal C4H8O + FMN C17H19N4O9P + H2O + H+ + Sulfite in the cytosol. FMNH2-dependent monooxygenase (butanesulfonate) (EC 1.14.14.5), encoded by KPSK_02240.
- Reduced FMN + O2 + Sulfoacetate → FMN C17H19N4O9P + Glyoxylate + H2O + H+ + Sulfite in the cytosol. FMNH2-dependent monooxygenase (sulfoacetate), encoded by KPSK_02240.
- ATP C10H12N5O13P3 [cytosol] + Ferric 2,3-dihydroxybenzoylserine [periplasm] + H2O [cytosol] → ADP C10H12N5O10P2 [cytosol] + Ferric 2,3-dihydroxybenzoylserine [cytosol] + H+ [cytosol] + Phosphate [cytosol]. Ferric 2,3-dihydroxybenzoylserine transport via ABC system (periplasm), encoded by KPSK_01449 and KPSK_01448 and KPSK_01447 and KPSK_01445.
- ATP C10H12N5O13P3 [cytosol] + Fe(III)hydroxamate [periplasm] + H2O [cytosol] → ADP C10H12N5O10P2 [cytosol] + Fe(III)hydroxamate [cytosol] + H+ [cytosol] + Phosphate [cytosol]. Ferric-dicitrate transport via ABC system (periplasm), encoded by KPSK_00629 and KPSK_00630 and KPSK_00631.
- ATP C10H12N5O13P3 [cytosol] + Ferrichrome [periplasm] + H2O [cytosol] → ADP C10H12N5O10P2 [cytosol] + Ferrichrome [cytosol] + H+ [cytosol] + Phosphate [cytosol]. Ferrichrome transport via ABC system (periplasm) (EC 3.6.3.34), encoded by KPSK_00629 and KPSK_00630 and KPSK_00631.
- 2 Ferrichrome + Reduced riboflavin → 2 Fe2+ + 2 Ferrichrome minus Fe(III) + 2 H+ + Riboflavin C17H20N4O6 in the cytosol. Ferrichrome reductase, no gene assigned.
- Fe2+ [cytosol] + H+ [periplasm] → Fe2+ [periplasm] + H+ [cytosol]. Iron (Fe+2) transport out via proton antiport (periplasm), encoded by KPSK_04048.
- ATP C10H12N5O13P3 [cytosol] + Fe2+ [periplasm] + H2O [cytosol] → ADP C10H12N5O10P2 [cytosol] + Fe2+ [cytosol] + H+ [cytosol] + Phosphate [cytosol]. Iron (II) transport via ABC system (periplasm), encoded by KPSK_03756.
- Fe2+ [periplasm] + H+ [periplasm] → Fe2+ [cytosol] + H+ [cytosol]. Iron (II) transport in via proton symport (periplasm), encoded by KPSK_05221.
- Fe2+ [periplasm] → Fe2+ [cytosol]. Iron (+2) transport in via permease (no H+), encoded by KPSK_02618.
- 4 Fe2+ + 4 H+ + O2 → 4 Iron (Fe3+) + 2 H2O in the periplasm. Ferroxidase (EC 1.16.3.1), encoded by KPSK_00593.
- ATP C10H12N5O13P3 [cytosol] + Fe-enterobactin [periplasm] + H2O [cytosol] → ADP C10H12N5O10P2 [cytosol] + Fe-enterobactin [cytosol] + H+ [cytosol] + Phosphate [cytosol]. Fe-enterobactin transport via ABC system (periplasm) (EC 3.6.3.34), encoded by KPSK_01449 and KPSK_01448 and KPSK_01445 and KPSK_01447.
- Fe-enterobactin + 3 H2O → 3 2,3-dihydroxybenzoylserine + Iron (Fe3+) + 3 H+ in the cytosol. Enterochelin Esterase (Fe containing), encoded by KPSK_01452.
- 2 Fe-enterobactin + Reduced riboflavin → 2 Enterochelin + 2 Fe2+ + 2 H+ + Riboflavin C17H20N4O6 in the cytosol. Fe-enterobactin reduction (Fe(III)-unloading), no gene assigned.
- Enterochelin + 3 H2O → 3 2,3-dihydroxybenzoylserine + 3 H+ in the cytosol. Enterochelin Esterase (EC 3.1.1), encoded by KPSK_01452.
- ATP C10H12N5O13P3 [cytosol] + Generic ferrioxamine-Fe-III [periplasm] + H2O [cytosol] → ADP C10H12N5O10P2 [cytosol] + Generic ferrioxamine-Fe-III [cytosol] + H+ [cytosol] + Phosphate [cytosol]. Ferroxamine transport via ABC system (periplasm), encoded by KPSK_00629 and KPSK_00630 and KPSK_00631.
- ATP C10H12N5O13P3 [cytosol] + H2O [cytosol] + Mercury charged 2 Hg [cytosol] → ADP C10H12N5O10P2 [cytosol] + H+ [cytosol] + Mercury charged 2 Hg [periplasm] + Phosphate [cytosol]. Mercury (Hg+2) ABC transporter (periplasm), encoded by KPSK_01824.
- H+ [periplasm] + Mercury charged 2 Hg [cytosol] → H+ [cytosol] + Mercury charged 2 Hg [periplasm]. Mercury (Hg+2) transport out via proton antiport (periplasm), encoded by KPSK_04048.
- 2 H+ [cytosol] + Magnesium [periplasm] ⇌ 2 H+ [periplasm] + Magnesium [cytosol]. Magnesium (Mg+2) transport in/out via proton antiport (periplasm), no gene assigned.
- Magnesium [periplasm] → Magnesium [cytosol]. Magnesium (+2) transport in via diffusion, encoded by KPSK_04307.
- ATP C10H12N5O13P3 [cytosol] + H2O [cytosol] + Magnesium [periplasm] → ADP C10H12N5O10P2 [cytosol] + H+ [cytosol] + Magnesium [cytosol] + Phosphate [cytosol]. Magnesium (Mg+2) ABC transporter (ubtake, periplasm) (EC 3.6.3.2), encoded by KPSK_03267.
- ATP C10H12N5O13P3 [cytosol] + H2O [cytosol] + Molybdate [periplasm] → ADP C10H12N5O10P2 [cytosol] + H+ [cytosol] + Molybdate [cytosol] + Phosphate [cytosol]. Molybdate transport via ABC system (periplasm) (EC 3.6.3.29), encoded by (KPSK_02298 and KPSK_02299 and KPSK_02301 and KPSK_02300) or (KPSK_02298 and KPSK_02299 and KPSK_01995 and KPSK_02300) or (KPSK_01281 and KPSK_01280 and KPSK_01282).
- 3 H+ [periplasm] + 2 Sodium [cytosol] → 3 H+ [cytosol] + 2 Sodium [periplasm]. Sodium proton antiporter (H:NA is 1.5) (periplasm), encoded by KPSK_00989.
- 2 H+ [periplasm] + Sodium [cytosol] → 2 H+ [cytosol] + Sodium [periplasm]. Sodium proton antiporter (H:NA is 2) (periplasm), encoded by KPSK_00489.
- H+ [periplasm] + Sodium [cytosol] → H+ [cytosol] + Sodium [periplasm]. Sodium transport out via proton antiport (cytoplasm to periplasm), encoded by KPSK_03533 or KPSK_01059.
- Ammonium [periplasm] ⇌ Ammonium [cytosol]. Ammonia reversible transport (periplasm), encoded by KPSK_01742.
- H+ [periplasm] + Phosphate [periplasm] ⇌ H+ [cytosol] + Phosphate [cytosol]. Phosphate reversible transport via symport (periplasm), encoded by KPSK_01847.
- ATP C10H12N5O13P3 [cytosol] + H2O [cytosol] + Phosphate [periplasm] → ADP C10H12N5O10P2 [cytosol] + H+ [cytosol] + 2 Phosphate [cytosol]. Phosphate transport via ABC system (uptake, periplasm) (EC 3.6.3.27), encoded by KPSK_03948 and KPSK_03949 and KPSK_03946 and KPSK_03947.
- Sulfur dioxide [periplasm] ⇌ Sulfur dioxide [cytosol]. SO2 transport via diffusion (periplasm), encoded by KPN_SPONT.
- ATP C10H12N5O13P3 [cytosol] + H2O [cytosol] + Sulfate [periplasm] → ADP C10H12N5O10P2 [cytosol] + H+ [cytosol] + Phosphate [cytosol] + Sulfate [cytosol]. Sulfate transport via ABC system (periplasm) (EC 3.6.3.25), encoded by (KPSK_01281 and KPSK_01280 and KPSK_01282) or (KPSK_02298 and KPSK_02299 and KPSK_01995 and KPSK_02300) or (KPSK_02298 and KPSK_02299 and KPSK_02301 and KPSK_02300).
- ATP C10H12N5O13P3 [cytosol] + H2O [cytosol] + Thiosulfate [periplasm] → ADP C10H12N5O10P2 [cytosol] + H+ [cytosol] + Phosphate [cytosol] + Thiosulfate [cytosol]. Thiosulfate transport via ABC system (periplasm) (EC 3.6.3.25), encoded by (KPSK_02298 and KPSK_02299 and KPSK_02301 and KPSK_02300) or (KPSK_02298 and KPSK_02299 and KPSK_01995 and KPSK_02300).
- ATP C10H12N5O13P3 [cytosol] + H2O [cytosol] + Tungstate [periplasm] → ADP C10H12N5O10P2 [cytosol] + H+ [cytosol] + Phosphate [cytosol] + Tungstate [cytosol]. Tungstate transport via ABC system (periplasm) (EC 3.6.3.55), encoded by KPSK_01281 and KPSK_01280 and KPSK_01282.
- ATP C10H12N5O13P3 [cytosol] + Cadmium [cytosol] + H2O [cytosol] → ADP C10H12N5O10P2 [cytosol] + Cadmium [periplasm] + H+ [cytosol] + Phosphate [cytosol]. Cadmium (Cd+2) ABC transporter (periplasm) (EC 3.6.3.3, 3.6.3.46), encoded by KPSK_01824.
- Cadmium [periplasm] → Cadmium [cytosol]. Cadmium (+2) transport in via permease (no H+), encoded by KPSK_02618.
- Cadmium [cytosol] + H+ [periplasm] → Cadmium [periplasm] + H+ [cytosol]. Cadmium (Cd+2) transport out via proton antiport (periplasm), encoded by KPSK_01293 or KPSK_04048.
- ATP C10H12N5O13P3 [cytosol] + Co2+ [cytosol] + H2O [cytosol] → ADP C10H12N5O10P2 [cytosol] + Co2+ [periplasm] + H+ [cytosol] + Phosphate [cytosol]. Cobalt (Co+2) ABC transporter (periplasm), encoded by KPSK_01824.
- Co2+ [periplasm] → Co2+ [cytosol]. Cobalt transport in via permease (no H+), encoded by KPSK_02618 or KPSK_04307.
- Co2+ [cytosol] + H+ [periplasm] → Co2+ [periplasm] + H+ [cytosol]. Cobalt (Co+2) transport out via proton antiport (periplasm), encoded by KPSK_04048 or KPSK_01293.
- ATP C10H12N5O13P3 [cytosol] + H2O [cytosol] + Potassium [periplasm] → ADP C10H12N5O10P2 [cytosol] + H+ [cytosol] + Potassium [cytosol] + Phosphate [cytosol]. Potassium ABC transporter (periplasm) (EC 3.6.3.10, 3.6.3.12), encoded by KPSK_01335 and KPSK_01334 and KPSK_01333.
- H+ [periplasm] + Potassium [cytosol] → H+ [cytosol] + Potassium [periplasm]. Potassium transport out via proton antiport (periplasm), encoded by KPSK_01059 or KPSK_00506 or KPSK_03799 or KPSK_03533.
- H+ [periplasm] + Potassium [periplasm] → H+ [cytosol] + Potassium [cytosol]. Potassium transport in via proton symport (periplasm), encoded by (KPSK_05128 and KPSK_02756) or (KPSK_04337 and KPSK_02756 and KPSK_05128) or KPSK_03927.
- H+ [periplasm] + Manganese [cytosol] → H+ [cytosol] + Manganese [periplasm]. Manganese (Mn+2) transport out via proton antiport (periplasm), encoded by KPSK_04048 or KPSK_01293.
- Manganese [periplasm] → Manganese [cytosol]. Manganese transport in via permease (no H+), encoded by KPSK_02618.
- ATP C10H12N5O13P3 [cytosol] + H2O [cytosol] + Nickel [cytosol] → ADP C10H12N5O10P2 [cytosol] + H+ [cytosol] + Nickel [periplasm] + Phosphate [cytosol]. Nickle (Ni+2) ABC transporter (periplasm) (EC 3.6.3.24), encoded by KPSK_01824.
- Nickel [periplasm] → Nickel [cytosol]. Nickel (+2) transport in via permease (no H+), encoded by KPSK_04307.
- H+ [periplasm] + Nickel [cytosol] → H+ [cytosol] + Nickel [periplasm]. Nickle (Ni+2) transport out via proton antiport (periplasm), encoded by KPSK_01293 or KPSK_04048.
- ATP C10H12N5O13P3 [cytosol] + H2O [cytosol] + Nickel [periplasm] → ADP C10H12N5O10P2 [cytosol] + H+ [cytosol] + Nickel [cytosol] + Phosphate [cytosol]. Nickel transport via ABC system (uptake, periplasm) (EC 3.6.3.24), encoded by KPSK_03267 or (KPSK_01840 and KPSK_01842 and KPSK_01839 and KPSK_01841 and KPSK_01843).
- H+ [periplasm] + Nitrite [periplasm] ⇌ H+ [cytosol] + Nitrite [cytosol]. Nitrite transport in via proton symport, reversible (periplasm), encoded by KPSK_01073.
- Nitrite [cytosol] + Nitrate [periplasm] → Nitrite [periplasm] + Nitrate [cytosol]. Nitrate transport in via nitrite antiport (periplasm), encoded by KPSK_01073.
- ATP C10H12N5O13P3 [cytosol] + H2O [cytosol] + Zinc [cytosol] → ADP C10H12N5O10P2 [cytosol] + H+ [cytosol] + Phosphate [cytosol] + Zinc [periplasm]. Zinc (Zn+2) ABC transporter, efflux (periplasm) (EC 3.6.3.5), encoded by KPSK_01824.
- Zinc [periplasm] → Zinc [cytosol]. Zinc transport in via permease (no H+), encoded by KPSK_02618.
- H+ [periplasm] + Zinc [cytosol] → H+ [cytosol] + Zinc [periplasm]. Zinc (Zn+2) transport out via proton antiport (periplasm), encoded by KPSK_01293 or KPSK_04048.
- ATP C10H12N5O13P3 [cytosol] + H2O [cytosol] + Zinc [periplasm] → ADP C10H12N5O10P2 [cytosol] + H+ [cytosol] + Phosphate [cytosol] + Zinc [cytosol]. Zinc (Zn+2) transport via ABC system (periplasm) (EC 3.6.3.5), encoded by KPSK_04380 and KPSK_04381 and KPSK_04382.

Genes: KPSK_05287, KPSK_05289, KPSK_05288, KPSK_05286, KPSK_01059, KPSK_03654, KPSK_01824, KPSK_01293, KPSK_04048, KPSK_02618, KPSK_00633, KPSK_03242, KPSK_04307, KPSK_00593, KPSK_01793, KPSK_01452, KPSK_02240, KPSK_03756, KPSK_05221, KPSK_01449, KPSK_01448, KPSK_01447, KPSK_01445, KPSK_00629, KPSK_00630, KPSK_00631, KPSK_01335, KPSK_01334, KPSK_01333, KPSK_05128, KPSK_02756, KPSK_04337, KPSK_03927, KPSK_00506, KPSK_03799, KPSK_03533, KPSK_03267, KPSK_02298, KPSK_02299, KPSK_02301, KPSK_02300, KPSK_01995, KPSK_01281, KPSK_01280, KPSK_01282, KPSK_00989, KPSK_00489, KPSK_01742, KPSK_01840, KPSK_01842, KPSK_01839, KPSK_01841, KPSK_01843, KPSK_01073, KPSK_01847, KPSK_03948, KPSK_03949, KPSK_03946, KPSK_03947, KPN_SPONT, KPSK_04380, KPSK_04381, KPSK_04382